One subsystem of AGORA2 Helicobacter pylori India7, a genome-scale metabolic model of Helicobacter pylori India7, version 2.01: 31 reactions and 20 genes.
Reactions are grouped by the subsystem they have in other AGORA2 strains.

reaction | equation | compartment | EC | gene rule | PMID
3-deoxy-D-manno-octulosonic-acid 8-phosphate synthease, reversible | D-Arabinose 5-phosphate + H2O + Phosphoenolpyruvate ⇌ 3-Deoxy-D-manno-octulosonate 8-phosphate + phosphate | cytoplasm | 2.5.1.55 | HPIN_RS00015 | -
3-deoxy-manno-octulosonate-8-phosphatase | H2O + 3-Deoxy-D-manno-octulosonate 8-phosphate → 3-Deoxy-D-manno-2-octulosonate + phosphate | cytoplasm | 3.1.3.45 | WP_000593766.1 or HPIN_RS07955 | -
3-deoxy-manno-octulosonate cytidylyltransferase | CTP + 3-Deoxy-D-manno-2-octulosonate → CMP-3-deoxy-D-manno-octulosonate + Diphosphate | cytoplasm | 2.7.7.38 | HPIN_RS01015 or HPIN_RS00945 or WP_000656870.1 | -
3-deoxy-D-manno-octulosonic acid transferase | CMP-3-deoxy-D-manno-octulosonate + KDO-lipid IV(A) ⇌ CMP + H+ + KDO(2)-lipid IV(A) | cytoplasm | 2.4.99.13 | - | -
Endotoxin Synthesis (lauroyl transferase) | Dodecanoyl-ACP (n-C12:0ACP) + KDO(2)-lipid IV(A) → acyl carrier protein + KDO(2)-lipid IV(A) with laurate | cytoplasm | 2.3.1.- | HPIN_RS01265 | -
Endotoxin Synthesis (myristoyl transferase) | KDO(2)-lipid IV(A) with laurate + Myristoyl-ACP (n-C14:0ACP) → acyl carrier protein + KDO(2)-lipid (A) | cytoplasm | 2.3.1.- | - | -
heptosyltransferase I (LPS core synthesis) | ADP-L-glycero-D-manno-heptose + KDO(2)-lipid (A) → ADP + H+ + heptosyl-kdo2-lipidA | cytoplasm | 2.4.1.- | HPIN_RS01260 or WP_000684683.1 | -
heptosyltransferase II (LPS core synthesis) | ADP-L-glycero-D-manno-heptose + heptosyl-kdo2-lipidA → ADP + H+ + heptosyl-heptosyl-kdo2-lipidA | cytoplasm | 2.4.1.- | HPIN_RS06490 or HPIN_RS05990 | -
LPS heptose kinase I (LPS core synthesis) | ATP + heptosyl-heptosyl-kdo2-lipidA → ADP + H+ + phospho-heptosyl-heptosyl-kdo2-lipidA | cytoplasm | 2.7.1.166 | - | -
heptosyltransferase III (LPS core synthesis) | ADP-L-glycero-D-manno-heptose + phospho-heptosyl-heptosyl-kdo2-lipidA → ADP + H+ + heptosyl-phospho-heptosyl-heptosyl-kdo2-lipidA | cytoplasm | 2.4.1.- | - | -
LPS heptose kinase II (LPS core synthesis) | ATP + heptosyl-phospho-heptosyl-heptosyl-kdo2-lipidA → ADP + H+ + phospho-heptosyl-phospho-heptosyl-heptosyl-kdo2-lipidA | cytoplasm | 2.7.1.167 | - | -
3-deoxy-D-manno-octulosonic acid transferase III (LPS core biosynthesis) | CMP-3-deoxy-D-manno-octulosonate + phospho-heptosyl-phospho-heptosyl-heptosyl-kdo2-lipidA → CMP + H+ + kdo-phospho-heptosyl-phospho-heptosyl-heptosyl-kdo2-lipidA | cytoplasm | 2.4.99.12 | - | -
rhamnosyltransferase I (LPS core biosynthesis) | dTDP-L-rhamnose + kdo-phospho-heptosyl-phospho-heptosyl-heptosyl-kdo2-lipidA → dTDP + H+ + inner core oligosaccharide lipid A (E coli) | cytoplasm | 2.4.1.- | - | -
glucosyltransferase I (LPS core synthesis) | inner core oligosaccharide lipid A (E coli) + UDPglucose → glucosyl-inner core oligosaccharide lipid A + H+ + UDP | cytoplasm | 2.4.1.- | - | -
galactosyltransferase I (LPS core synthesis) | glucosyl-inner core oligosaccharide lipid A + UDPglucose → galactosyl-glucosyl-inner core oligosaccharide lipid A + H+ + UDP | cytoplasm | 2.4.1.- | - | -
glucosyltransferase II (LPS core synthesis) | galactosyl-glucosyl-inner core oligosaccharide lipid A + UDPglucose → glucosyl-galactosyl-glucosyl-inner core oligosaccharide lipid A + H+ + UDP | cytoplasm | 2.4.1.- | - | -
glucosyltransferase III (LPS core synthesis) | glucosyl-galactosyl-glucosyl-inner core oligosaccharide lipid A + UDPglucose → glucosyl-glucosyl-galactosyl-glucosyl-inner core oligosaccharide lipid A + H+ + UDP | cytoplasm | 2.4.1.- | - | -
heptosyltransferase IV (LPS core synthesis) | ADP-L-glycero-D-manno-heptose + glucosyl-glucosyl-galactosyl-glucosyl-inner core oligosaccharide lipid A → ADP + core oligosaccharide lipid A + H+ | cytoplasm | 2.4.1.56 | - | -
3-deoxy-D-manno-octulosonic acid transferase | CMP-3-deoxy-D-manno-octulosonate + 2,3,23-Tetrakis(beta-hydroxymyristoyl)-D-glucosaminyl-1,6-beta-D-glucosamine 1,4-bisphosphate → CMP + H+ + KDO-lipid IV(A) | cytoplasm | 2.4.99.12 | - | -
3-Deoxy-D-manno-octulosonate synthase | D-Arabinose + Pyruvate → 3-Deoxy-D-manno-2-octulosonate | cytoplasm | 4.1.2.23 | - | -
sedoheptulose 7-phosphate isomerase (reversible) | Sedoheptulose 7-phosphate ⇌ D-Glycero-D-manno-heptose 7-phosphate | cytoplasm | 5.3.1.- | - | -
D-glycero-D-manno-heptose 7-phosphate kinase | ATP + D-Glycero-D-manno-heptose 7-phosphate → ADP + D-Glycero-D-manno-heptose 1,7-bisphosphate + H+ | cytoplasm | 2.7.1.167, 2.7.7.70 | - | -
D-glycero-D-manno-heptose 1,7-bisphosphate phosphatase | D-Glycero-D-manno-heptose 1,7-bisphosphate + H2O → D-Glycero-D-manno-heptose 1-phosphate + phosphate | cytoplasm | 3.1.3.82, 3.1.3.83 | HPIN_RS02265 | -
D-glycero-D-manno-hepose 1-phosphate adenyltransferase | ATP + D-Glycero-D-manno-heptose 1-phosphate + H+ → ADP-D-glycero-D-manno-heptose + Diphosphate | cytoplasm | 2.7.1.167, 2.7.7.70 | - | -
ADP-D-glycero-D-manno-heptose epimerase | ADP-D-glycero-D-manno-heptose → ADP-L-glycero-D-manno-heptose | cytoplasm | 5.1.3.20 | HPIN_RS02270 | -
dTDP-4-dehydrorhamnose reductase, reversible | dTDP-4-dehydro-6-deoxy-L-mannose(2-) + H+ + NADPH ⇌ dTDP-L-rhamnose + NADP+ | cytoplasm | 1.1.1.133 | - | -
UDP-3-O-acetylglucosamine deacetylase | H2O + UDP-3-O-(3-hydroxytetradecanoyl)-N-acetylglucosamine → Acetate + UDP-3-O-(3-hydroxytetradecanoyl)-D-glucosamine | cytoplasm | 3.5.1.108 | WP_000815258.1 or HPIN_RS01810 | -
UDP-3-O-(3-hydroxymyristoyl)glucosamine acyltransferase | (R)-3-Hydroxytetradecanoyl-[acyl-carrier protein] + UDP-3-O-(3-hydroxytetradecanoyl)-D-glucosamine → acyl carrier protein + H+ + UDP-2,3-bis(3-hydroxytetradecanoyl)glucosamine | cytoplasm | 2.3.1.191 | HPIN_RS05885 | -
Lipid A disaccaride synthase | 2,3-Bis(3-hydroxytetradecanoyl)-beta-D-glucosaminyl 1-phosphate + UDP-2,3-bis(3-hydroxytetradecanoyl)glucosamine → H+ + Lipid A Disaccharide + UDP | cytoplasm | 2.4.1.182 | WP_001142176.1 or HPIN_RS02230 | -
Tetraacyldisaccharide 4kinase | ATP + Lipid A Disaccharide → ADP + H+ + 2,3,23-Tetrakis(beta-hydroxymyristoyl)-D-glucosaminyl-1,6-beta-D-glucosamine 1,4-bisphosphate | cytoplasm | 2.7.1.130 | HPIN_RS01490 or WP_000833929.1 | -
UDP-sugar hydrolase | H2O + UDP-2,3-bis(3-hydroxytetradecanoyl)glucosamine → 2 H+ + 2,3-Bis(3-hydroxytetradecanoyl)-beta-D-glucosaminyl 1-phosphate + UMP | cytoplasm | 3.6.1.45 | - | -

Genes: HPIN_RS02270, HPIN_RS01265, HPIN_RS02265, HPIN_RS01260, WP_000684683.1, HPIN_RS06490, HPIN_RS05990, HPIN_RS01015, HPIN_RS00945, WP_000656870.1, WP_000593766.1, HPIN_RS07955, HPIN_RS00015, WP_001142176.1, HPIN_RS02230, HPIN_RS01490, WP_000833929.1, HPIN_RS05885, WP_000815258.1, HPIN_RS01810

Subsystem: Lipopolysaccharide biosynthesis